# Oxidative phosphorylation - Bdellovibrio sp. ZAP7
KEGG pathway bdz00190
Organism: Bdellovibrio sp. ZAP7 (Prokaryotes > Bacteria > Bdellovibrionota > Bdellovibrio)
The steps and any description are KEGG's general ones. This genome's genes are matched to them by orthology.
Class: Metabolism > Energy metabolism

[Reactions]
- Succinate + Quinone => Fumarate + Hydroquinone. Quinone + Succinate <=> Hydroquinone + Fumarate (R02164, EC 1.3.5.1). Catalysed by succinate dehydrogenase flavoprotein subunit: DOM22_00105; succinate dehydrogenase iron-sulfur subunit: DOM22_00110; succinate dehydrogenase cytochrome b subunit: DOM22_00100.
- Ubiquinone + NADH + H+ => Ubiquinol + NAD+. Ubiquinone + NADH + H+ + 4 H+ <=> Ubiquinol + NAD+ + 4 H+ (R11945, EC 7.1.1.2). Catalysed by NADH-quinone oxidoreductase subunit A: DOM22_19910; NADH-quinone oxidoreductase subunit B: DOM22_03685; NADH-quinone oxidoreductase subunit E: DOM22_03695; NADH-quinone oxidoreductase subunit F: DOM22_03700; NADH-quinone oxidoreductase subunit G: DOM22_03705; NADH-quinone oxidoreductase subunit H: DOM22_19905; NADH-quinone oxidoreductase subunit I: DOM22_03710; NADH-quinone oxidoreductase subunit J: DOM22_19900; NADH-quinone oxidoreductase subunit K: DOM22_19895; NADH-quinone oxidoreductase subunit L: DOM22_19890; NADH-quinone oxidoreductase subunit M: DOM22_19885; NADH-quinone oxidoreductase subunit N: DOM22_19880; NADH-quinone oxidoreductase subunit C/D: DOM22_03690.

[Other genes on the map]
- DOM22_03650: NAD(P)/FAD-dependent oxidoreductase [K03885; EC 1.6.5.9]
- cyoE (DOM22_01365): protoheme IX farnesyltransferase [K02257; EC 2.5.1.141]
- DOM22_01360: hypothetical protein [K02277; EC 7.1.1.9]
- DOM22_01355: cytochrome c oxidase subunit 3 family protein [K02276; EC 7.1.1.9]
- ctaD (DOM22_01350): cytochrome c oxidase subunit I [K02274; EC 7.1.1.9]
- coxB (DOM22_01345): cytochrome c oxidase subunit II [K02275; EC 7.1.1.9]
- DOM22_09060: cytochrome aa3 controlling protein CtaA [K02259; EC 1.17.99.9]
- DOM22_12245: cytochrome C oxidase Cbb3 [K15862; EC 7.1.1.9]
- DOM22_12250: cbb3-type cytochrome c oxidase subunit 3 [K00407]
- DOM22_12255: nitrogen fixation protein FixP [K00406]
- DOM22_04695: cytochrome ubiquinol oxidase subunit I [K00425; EC 7.1.1.7]
- DOM22_04700: cytochrome d ubiquinol oxidase subunit II [K00426; EC 7.1.1.7]
- DOM22_19960: F0F1 ATP synthase subunit alpha [K02111; EC 7.1.2.2, 7.2.2.1]
- atpD (DOM22_19950): F0F1 ATP synthase subunit beta [K02112; EC 7.1.2.2, 7.2.2.1]
- atpG (DOM22_19955): ATP synthase F1 subunit gamma [K02115]
- atpH (DOM22_19965): ATP synthase F1 subunit delta [K02113]
- atpC (DOM22_19945): ATP synthase F1 subunit epsilon [K02114]
- atpB (DOM22_00045): ATP synthase F0 subunit A [K02108]
- DOM22_19970: hypothetical protein [K02109]
- DOM22_19975: hypothetical protein [K02109]
- DOM22_11005: hypothetical protein [K02109]
- DOM22_00050: hypothetical protein [K02110]
- ppk1 (DOM22_15265): polyphosphate kinase 1 [K00937; EC 2.7.4.1]
- ppk2 (DOM22_07275): polyphosphate kinase 2 [K22468; EC 2.7.4.34]

[Modules complete in this genome]
- Cytochrome c oxidase, cbb3-type (M00156)
- NADH:quinone oxidoreductase, prokaryotes (M00144)
- Cytochrome c oxidase, prokaryotes (M00155)
- F-type ATPase, prokaryotes and chloroplasts (M00157)
